Cardiolipin Biosynthesis CL(14:0/16:0/16:1(11Z)/16:1(9Z)) (PW008975)

Organism: Saccharomyces cerevisiae S288C
Source: YMDB

Reactions of these enzymes among the pathway's metabolites
1. PA(14:0/16:0) + Hydrogen Ion + Cytidine triphosphate => Pyrophosphate + CDP-DG(14:0/16:0); enzyme: Phosphatidate cytidylyltransferase (CDS1), Phosphatidate cytidylyltransferase, mitochondrial (TAM41)
2. CDP-DG(14:0/16:0) + Glycerol 3-phosphate => PGP(14:0/16:0) + Hydrogen Ion + Cytidine monophosphate; enzyme: CDP-diacylglycerol--glycerol-3-phosphate 3-phosphatidyltransferase (PGS1)
3. PGP(14:0/16:0) + Water => Phosphate + PG(14:0/16:0); enzyme: Phosphatidylglycerophosphatase GEP4, mitochondrial (GEP4)
4. PG(14:0/16:0) + CDP-DG(16:1(11Z)/16:1(9Z)) => Cytidine monophosphate + Hydrogen Ion + CL(14:0/16:0/16:1(11Z)/16:1(9Z)); enzyme: Cardiolipin synthase (CRD1)
5. CL(14:0/16:0/16:1(11Z)/16:1(9Z)) => 1-MLCL(0:0/16:0/16:0/16:0); enzyme: Cld1p (N1P9W4)
6. 2-MLCL(16:0/16:0/16:0/0:0) => CL(14:0/16:0/16:1(11Z)/16:1(9Z)); enzyme: Taz1p (N1NWI7)

Proteins
Probable 1-acyl-sn-glycerol-3-phosphate acyltransferase (SLC1, YDL052C, P33333); Glycerol-3-phosphate O-acyltransferase 1 (GPT1, YBL011W, P32784); Glycerol-3-phosphate O-acyltransferase 2 (GPT2, YKR067W, P36148); Lysophospholipid acyltransferase (ALE1, YOR175C, Q08548); CDP-diacylglycerol--glycerol-3-phosphate 3-phosphatidyltransferase (PGS1, YCL004W, P25578); Phosphatidate cytidylyltransferase (CDS1, YBR029C, P38221); Cardiolipin synthase (CRD1, YDL142C, Q07560); Lipase 5 (TGL5, YOR081C, Q12043); Lipase 4 (TGL4, YKR089C, P36165); Phosphatidylglycerophosphatase GEP4, mitochondrial (GEP4, YHR100C, P38812); Taz1p (N1NWI7); Cld1p (N1P9W4); Mitochondrial distribution and morphology protein 35 (MDM35, YKL053C-A, O60200); Mitochondrial distribution and morphology protein 10 (MDM10, YAL010C, P18409); Maintenance of mitochondrial morphology protein 1 (MMM1, YLL006W, P41800); Mitochondrial distribution and morphology protein 34 (MDM34, YGL219C, P53083); Phosphatidate cytidylyltransferase, mitochondrial (TAM41, YGR046W, P53230); Protein UPS1, mitochondrial (UPS1, YLR193C, Q05776); Lysophosphatidic acid:oleoyl-CoA acyltransferase 1 (LOA1, YPR139C, Q06508); Mitochondrial distribution and morphology protein 12 (MDM12, YOL009C, Q92328)

Metabolites
Coenzyme A; Glycerol 3-phosphate; Pyrophosphate; LPA(16:0/0:0); Cytidine triphosphate; Palmityl-CoA; Dihydroxyacetone phosphate; Cytidine monophosphate; NADPH; NADP; hexadec-2-enoyl-CoA; palmitoyl-CoA; hydron; water; phosphate; PA(16:0/16:1(9Z)); CL(14:0/16:0/16:1(11Z)/16:1(9Z)); 1-MLCL(0:0/16:0/16:0/16:0); 2-MLCL(16:0/16:0/16:0/0:0); CDP-DG(14:0/16:0); CDP-DG(16:1(11Z)/16:1(9Z)); PA(14:0/16:0); PGP(14:0/16:0); PG(14:0/16:0); Glycerone phosphate